Biosynthesis of nucleotide sugars - Prevotella mikamonis GTC17253
KEGG pathway pmik01250
Organism: Prevotella mikamonis GTC17253
Projected from a reference pathway through KEGG orthologs, so not all of it need apply to this organism.
Only part of this genome's gene assignments is listed here.
Class: Pathway map

[Reactions]
  UDP-glucose <=> UDP-alpha-D-galactose (R00291, EC 5.1.3.2). Catalysed by UDP-glucose 4-epimerase: galE (GTC17253_05880).
